AGORA2 Escherichia coli KTE12: Glycerophospholipid metabolism (part 2 of 2)
Organism: Escherichia coli KTE12
203 reactions and 70 genes.

reaction | equation | compartment | EC | gene rule | PMID
G3PATI14: isotetradecanoyl-glycerol-3-phosphate O-acyltransferase | Glycerol 3-phosphate + H+ + fa1coa,Iso-C14:0 CoA Isotetradecanoyl-CoA -> 1-isotetradecanoyl-sn-glycerol 3-phosphate (12-methyl-tridecanoyl, iso-C14) + CoA | cytosol | 2.3.1.15 | (WP_001272796.1 or WCQ_RS21850) or (WCQ_RS14585 and WCQ_RS04665) | -
ACOAAGPATI14: isotetradecanoyl-1-acylglycerol-3-phosphate O-acyltransferase | 1-isotetradecanoyl-sn-glycerol 3-phosphate (12-methyl-tridecanoyl, iso-C14) + fa1coa,Iso-C14:0 CoA Isotetradecanoyl-CoA -> CoA + H+ + 1,2-diisotetradecanoyl-sn-glycerol 3-phosphate (12-methyl-tridecanoyl, iso-C14) | cytosol | 2.3.1.51 | WP_000965712.1 or WCQ_RS04890 | -
DASYNI14: isotetradecanoyl-phosphatidate cytidylyltransferase | CTP + H+ + 1,2-diisotetradecanoyl-sn-glycerol 3-phosphate (12-methyl-tridecanoyl, iso-C14) -> CDP-1,2-diisotetradecanoylglycerol (12-methyl-tridecanoyl, iso-C14) + Diphosphate | cytosol | 2.7.7.41 | WCQ_RS12830 or WP_000922446.1 or WCQ_RS19340 | -
PGSAI14: isotetradecanoyl-CDPdiacylglycerolsn-glycerol-3-phosphate 3-phosphatidyltransferase | CDP-1,2-diisotetradecanoylglycerol (12-methyl-tridecanoyl, iso-C14) + Glycerol 3-phosphate -> CMP + H+ + Phosphatidylglycerophosphate (12-methyltridecanoyl, iso-C14) | cytosol | 2.7.8.5 | WP_001160187.1 or WCQ_RS10485 or WCQ_RS12835 | -
PGPPI14: isotetradecanoyl-Phosphatidylglycerophosphate phosphohydrolase | H2O + Phosphatidylglycerophosphate (12-methyltridecanoyl, iso-C14) -> Phosphatidylglycerol (12-methyltridecanoyl, iso-C14) + phosphate | cytosol | 3.1.3.27 | (WCQ_RS18015 or WP_000154044.1) or (WP_001256538.1 or WCQ_RS13315) | -
PSSAI14: isotetradecanoyl-CDPdiacylglycerol-serine O-phosphatidyltransferase | CDP-1,2-diisotetradecanoylglycerol (12-methyl-tridecanoyl, iso-C14) + L-serine -> CMP + H+ + Phosphatidylserine (12-methyl-tridecanoyl, iso-C14) | cytosol | 2.7.8.8 | WCQ_RS06940 | -
PSDI14: isotetradecanoyl-phosphatidylserine decarboxylase | H+ + Phosphatidylserine (12-methyl-tridecanoyl, iso-C14) -> CO2 + Phosphatidylethanolamine (12-methyl-tridecanoyl, iso-C14) | cytosol | 4.1.1.65 | WCQ_RS21275 | -
G3PATI15: isopentadecanoyl-glycerol-3-phosphate O-acyltransferase | Glycerol 3-phosphate + H+ + fa3coa,Iso-C15:0 CoA Isopentadecanoyl-CoA -> 1-isopentadecanoyl-sn-glycerol 3-phosphate (13-methyl-tetradecanoyl, iso-C15) + CoA | cytosol | 2.3.1.15 | (WP_001272796.1 or WCQ_RS21850) or (WCQ_RS14585 and WCQ_RS04665) | -
ACOAAGPATI15: isopentadecanoyl-1-acylglycerol-3-phosphate O-acyltransferase | 1-isopentadecanoyl-sn-glycerol 3-phosphate (13-methyl-tetradecanoyl, iso-C15) + fa3coa,Iso-C15:0 CoA Isopentadecanoyl-CoA -> CoA + H+ + 1,2-diisopentadecanoyl-sn-glycerol 3-phosphate (13-methyl-tetradecanoyl, iso-C15) | cytosol | 2.3.1.51 | WP_000965712.1 or WCQ_RS04890 | -
DASYNI15: isopentadecanoyl-phosphatidate cytidylyltransferase | CTP + H+ + 1,2-diisopentadecanoyl-sn-glycerol 3-phosphate (13-methyl-tetradecanoyl, iso-C15) -> CDP-1,2-diisopentadecanoylglycerol (13-methyl-tetradecanoyl, iso-C15) + Diphosphate | cytosol | 2.7.7.41 | WCQ_RS19340 or WP_000922446.1 or WCQ_RS12830 | -
PGSAI15: isopentadecanoyl-CDPdiacylglycerolsn-glycerol-3-phosphate 3-phosphatidyltransferase | CDP-1,2-diisopentadecanoylglycerol (13-methyl-tetradecanoyl, iso-C15) + Glycerol 3-phosphate -> CMP + H+ + Phosphatidylglycerophosphate (13-methyltetradecanoyl, iso-C15) | cytosol | 2.7.8.5 | WCQ_RS12835 or WP_001160187.1 or WCQ_RS10485 | -
PGPPI15: isopentadecanoyl-Phosphatidylglycerophosphate phosphohydrolase | H2O + Phosphatidylglycerophosphate (13-methyltetradecanoyl, iso-C15) -> Phosphatidylglycerol (13-methyltetradecanoyl, iso-C15) + phosphate | cytosol | 3.1.3.27 | (WCQ_RS18015 or WP_000154044.1) or (WCQ_RS13315 or WP_001256538.1) | -
PSSAI15: isopentadecanoyl-CDPdiacylglycerol-serine O-phosphatidyltransferase | CDP-1,2-diisopentadecanoylglycerol (13-methyl-tetradecanoyl, iso-C15) + L-serine -> CMP + H+ + Phosphatidylserine (13-methyl-tetradecanoyl, iso-C15) | cytosol | 2.7.8.8 | WCQ_RS06940 | -
PSDI15: isopentadecanoyl-phosphatidylserine decarboxylase | H+ + Phosphatidylserine (13-methyl-tetradecanoyl, iso-C15) -> CO2 + Phosphatidylethanolamine (13-methyl-tetradecanoyl, iso-C15) | cytosol | 4.1.1.65 | WCQ_RS21275 | -
G3PATI16: isohexadecanoyl-glycerol-3-phosphate O-acyltransferase | Glycerol 3-phosphate + H+ + fa6coa,Iso-C16:0 CoA Isohexadecanoyl-CoA -> 1-isohexadecanoyl-sn-glycerol 3-phosphate (14-methyl-pentadecanoyl, iso-C16) + CoA | cytosol | 2.3.1.15 | (WP_001272796.1 or WCQ_RS21850) or (WCQ_RS04665 and WCQ_RS14585) | -
ACOAAGPATI16: isohexadecanoyl-1-acylglycerol-3-phosphate O-acyltransferase | 1-isohexadecanoyl-sn-glycerol 3-phosphate (14-methyl-pentadecanoyl, iso-C16) + fa6coa,Iso-C16:0 CoA Isohexadecanoyl-CoA -> CoA + H+ + 1,2-diisohexadecanoyl-sn-glycerol 3-phosphate (14-methyl-pentadecanoyl, iso-C16) | cytosol | 2.3.1.51 | WCQ_RS04890 or WP_000965712.1 | -
DASYNI16: isohexadecanoyl-phosphatidate cytidylyltransferase | CTP + H+ + 1,2-diisohexadecanoyl-sn-glycerol 3-phosphate (14-methyl-pentadecanoyl, iso-C16) -> CDP-1,2-diisohexadecanoylglycerol (14-methyl-pentadecanoyl, iso-C16) + Diphosphate | cytosol | 2.7.7.41 | WCQ_RS19340 or WCQ_RS12830 or WP_000922446.1 | -
PGSAI16: isohexadecanoyl-CDPdiacylglycerolsn-glycerol-3-phosphate 3-phosphatidyltransferase | CDP-1,2-diisohexadecanoylglycerol (14-methyl-pentadecanoyl, iso-C16) + Glycerol 3-phosphate -> CMP + H+ + Phosphatidylglycerophosphate (14-methylpentadecanoyl, iso-C16) | cytosol | 2.7.8.5 | WCQ_RS10485 or WP_001160187.1 or WCQ_RS12835 | -
PGPPI16: isohexadecanoyl-Phosphatidylglycerophosphate phosphohydrolase | H2O + Phosphatidylglycerophosphate (14-methylpentadecanoyl, iso-C16) -> Phosphatidylglycerol (14-methylpentadecanoyl, iso-C16) + phosphate | cytosol | 3.1.3.27 | (WP_000154044.1 or WCQ_RS18015) or (WCQ_RS13315 or WP_001256538.1) | -
PSSAI16: isohexadecanoyl-CDPdiacylglycerol-serine O-phosphatidyltransferase | CDP-1,2-diisohexadecanoylglycerol (14-methyl-pentadecanoyl, iso-C16) + L-serine -> CMP + H+ + Phosphatidylserine (14-methyl-pentadecanoyl, iso-C16) | cytosol | 2.7.8.8 | WCQ_RS06940 | -
PSDI16: isohexadecanoyl-phosphatidylserine decarboxylase | H+ + Phosphatidylserine (14-methyl-pentadecanoyl, iso-C16) -> CO2 + Phosphatidylethanolamine (14-methyl-pentadecanoyl, iso-C16) | cytosol | 4.1.1.65 | WCQ_RS21275 | -
G3PATI17: isoheptadecanoyl-glycerol-3-phosphate O-acyltransferase | Glycerol 3-phosphate + fa11coa, Iso-C17:0 CoA Isoheptadecanoyl-CoA -> 1-isoheptadecanoyl-sn-glycerol 3-phosphate (15-methyl-hexadecanoyl, iso-C17) + CoA | cytosol | 2.3.1.15 | (WP_001272796.1 or WCQ_RS21850) or (WCQ_RS14585 and WCQ_RS04665) | -
ACOAAGPATI17: isoheptadecanoyl-1-acylglycerol-3-phosphate O-acyltransferase | 1-isoheptadecanoyl-sn-glycerol 3-phosphate (15-methyl-hexadecanoyl, iso-C17) + fa11coa, Iso-C17:0 CoA Isoheptadecanoyl-CoA -> CoA + 1,2-diisoheptadecanoyl-sn-glycerol 3-phosphate (15-methyl-hexadecanoyl, iso-C17) | cytosol | 2.3.1.51 | WP_000965712.1 or WCQ_RS04890 | -
DASYNI17: isoheptadecanoyl-phosphatidate cytidylyltransferase | CTP + H+ + 1,2-diisoheptadecanoyl-sn-glycerol 3-phosphate (15-methyl-hexadecanoyl, iso-C17) -> CDP-1,2-diisoheptadecanoylglycerol (15-methyl-hexadecanoyl, iso-C17) + Diphosphate | cytosol | 2.7.7.41 | WCQ_RS19340 or WP_000922446.1 or WCQ_RS12830 | -
PGSAI17: isoheptadecanoyl-CDPdiacylglycerolsn-glycerol-3-phosphate 3-phosphatidyltransferase | CDP-1,2-diisoheptadecanoylglycerol (15-methyl-hexadecanoyl, iso-C17) + Glycerol 3-phosphate -> CMP + H+ + Phosphatidylglycerophosphate (15-methyl-hexadecanoyl, iso-C17) | cytosol | 2.7.8.5 | WP_001160187.1 or WCQ_RS10485 or WCQ_RS12835 | -
PGPPI17: isoheptadecanoyl-Phosphatidylglycerophosphate phosphohydrolase | H2O + Phosphatidylglycerophosphate (15-methyl-hexadecanoyl, iso-C17) -> Phosphatidylglycerol (15-methyl-hexadecanoyl, iso-C17) + phosphate | cytosol | 3.1.3.27 | (WP_000154044.1 or WCQ_RS18015) or (WP_001256538.1 or WCQ_RS13315) | -
PSSAI17: isoheptadecanoyl-CDPdiacylglycerol-serine O-phosphatidyltransferase | CDP-1,2-diisoheptadecanoylglycerol (15-methyl-hexadecanoyl, iso-C17) + L-serine -> CMP + H+ + Phosphatidylserine (15-methyl-hexadecanoyl, iso-C17) | cytosol | 2.7.8.8 | WCQ_RS06940 | -
PSDI17: isoheptadecanoyl-phosphatidylserine decarboxylase | H+ + Phosphatidylserine (15-methyl-hexadecanoyl, iso-C17) -> CO2 + Phosphatidylethanolamine (15-methyl-hexadecanoyl, iso-C17) | cytosol | 4.1.1.65 | WCQ_RS21275 | -
G3PD1: Glycerol-3-Phosphate Dehydrogenase (NAD) | Glycerol 3-phosphate + NAD+ <-> Dihydroxyacetone phosphate + H+ + NADH | cytosol | 1.1.1.94 | WCQ_RS02090 or WCQ_RS02090 | -
ALKP: Alkaline Phosphatase | Dihydroxyacetone phosphate + H2O -> glycerone + phosphate | cytosol | 3.1.3.1 | WCQ_RS18185 or WP_001297128.1 | -
GPOAT: Acyl-CoA:glycerone-phosphate O-acyltransferase | Acyl coenzyme A + Dihydroxyacetone phosphate <-> 1-acylglycerone 3-phosphate(2-) + CoA + H+ | cytosol | - | WCQ_RS22015 or WP_001122789.1 | -
G3PD2: glycerol-3-phosphate dehydrogenase (NADP) | Glycerol 3-phosphate + NADP+ -> Dihydroxyacetone phosphate + H+ + NADPH | cytosol | 1.1.1.94 | WCQ_RS02090 or WCQ_RS02090 | -
G3PD5: glycerol-3-phosphate dehydrogenase (ubiquinone-8) | Glycerol 3-phosphate + Ubiquinone-8 -> Dihydroxyacetone phosphate + Ubiquinol-8 | cytosol | 1.1.99.5 | WP_000448115.1 | -
G3PD6: glycerol-3-phosphate dehydrogenase (menaquinone-8) | Glycerol 3-phosphate + Menaquinone 8 -> Dihydroxyacetone phosphate + Menaquinol 8 | cytosol | 1.1.99.5 | WCQ_RS03030 or ((WP_001209921.1 or WCQ_RS08860) and (WCQ_RS08865 or WP_000857257.1)) | -
G3PD7: glycerol-3-phosphate dehydrogenase (demethylmenaquinone-8) | 2-Demethylmenaquinone 8 + Glycerol 3-phosphate -> 2-Demethylmenaquinol 8 + Dihydroxyacetone phosphate | cytosol | 1.1.99.5 | WCQ_RS03030 or ((WP_001209921.1 or WCQ_RS08860) and (WCQ_RS08865 or WP_000857257.1)) | -
G3PD8i: glycerol 3 phosphate dehydrogenase FAD irreversible | FAD + Glycerol 3-phosphate -> Dihydroxyacetone phosphate + FADH2 | cytosol | - | (WP_001209921.1 or WCQ_RS08860) or WCQ_RS03030 or (WCQ_RS08865 or WP_000857257.1) or WP_000448115.1 | -
PSSA140: Phosphatidylserine syntase (n-C14:0) | CDP-1,2-ditetradecanoylglycerol + L-serine -> CMP + H+ + phosphatidylserine (ditetradecanoyl, n-C14:0) | cytosol | 2.7.8.8 | WCQ_RS06940 | -
PSD140: Phosphatidylserine decarboxylase (n-C14:0) | H+ + phosphatidylserine (ditetradecanoyl, n-C14:0) -> CO2 + phosphatidylethanolamine (ditetradecanoyl, n-C14:0) | cytosol | 4.1.1.65 | WCQ_RS21275 | -
ALAAH: N-Acyl-L-amino-acid amidohydrolase | N-Acyl-L-amino acid + H2O <-> R total + H+ + L-2-Amino acid | cytosol | - | WP_001277801.1 | -
CHCOAL: 6-carboxyhexanoate-CoA ligase | ATP + CoA + Pimelate -> AMP + Pimeloyl-CoA + Diphosphate | cytosol | 6.2.1.14 | - | -
DAGK120: diacylglycerol kinase (n-C12:0) | 1,2-Diacyl-sn-glycerol (didodecanoyl, n-C12:0) + ATP -> ADP + H+ + 1,2-didodecanoyl-sn-glycerol 3-phosphate | cytosol | 2.7.1.107 | WCQ_RS21845 or WP_000002907.1 | -
DAGK140: diacylglycerol kinase (n-C14:0) | 1,2-Diacyl-sn-glycerol (ditetradecanoyl, n-C14:0) + ATP -> ADP + H+ + 1,2-ditetradecanoyl-sn-glycerol 3-phosphate | cytosol | 2.7.1.107 | WCQ_RS21845 or WP_000002907.1 | -
DAGK141: diacylglycerol kinase (n-C14:1) | 1,2-Diacyl-sn-glycerol (ditetradec-7-enoyl, n-C14:1) + ATP -> ADP + H+ + 1,2-ditetradec-7-enoyl-sn-glycerol 3-phosphate | cytosol | 2.7.1.107 | WCQ_RS21845 or WP_000002907.1 | -
DAGK160: diacylglycerol kinase (n-C16:0) | 1,2-Diacyl-sn-glycerol (dihexadecanoyl, n-C16:0) + ATP -> ADP + H+ + 1,2-dihexadecanoyl-sn-glycerol 3-phosphate | cytosol | 2.7.1.107 | WP_000002907.1 or WCQ_RS21845 | -
DAGK161: diacylglycerol kinase (n-C16:1) | 1,2-Diacyl-sn-glycerol (dihexadec-9-enoyl, n-C16:1) + ATP -> ADP + H+ + 1,2-dihexadec-9-enoyl-sn-glycerol 3-phosphate | cytosol | 2.7.1.107 | WP_000002907.1 or WCQ_RS21845 | -
DAGK180: diacylglycerol kinase (n-C18:0) | 1,2-Diacyl-sn-glycerol (dioctadecanoyl, n-C18:0) + ATP -> ADP + H+ + 1,2-dioctadecanoyl-sn-glycerol 3-phosphate | cytosol | 2.7.1.107 | WCQ_RS21845 or WP_000002907.1 | -
DAGK181: diacylglycerol kinase (n-C18:1) | 1,2-Diacyl-sn-glycerol (dioctadec-11-enoyl, n-C18:1) + ATP -> ADP + H+ + 1,2-dioctadec-11-enoyl-sn-glycerol 3-phosphate | cytosol | 2.7.1.107 | WP_000002907.1 or WCQ_RS21845 | -
EPCTX: Ethanolamine-Phosphate Cytidylyltransferase | (2-Aminoethyl)phosphonate + CTP + H+ -> CMP-2-aminoethylphosphonate + Diphosphate | cytosol | 2.7.7.14 | WCQ_RS16740 | -
GPDDA1: Glycerophosphodiester Phosphodiesterase (Glycerophosphocholine) | sn-Glycero-3-phosphocholine + H2O -> Choline + Glycerol 3-phosphate + H+ | cytosol | 3.1.4.2, 3.1.4.46 | (WP_000779084.1 or WP_000073609.1 or WCQ_RS02915) or WCQ_RS08875 | -
CHOLDH: Choline dehydrogenase (NADP) | Choline + NADP+ <-> betaine aldehyde + H+ + NADPH | cytosol | - | WCQ_RS20740 or WP_001389176.1 or WCQ_RS13720 or WCQ_RS18425 or WCQ_RS12495 or WCQ_RS02210 or WP_000855625.1 | -
HMR_0634: Phosphatidylcholine:Sterol O-Acyltransferase | cholesterol + Phosphatidylcholine -> lysophosphatidylcholine + cholesterol ester | cytosol | 2.3.1.43 | WCQ_RS16140 or WP_000524972.1 or WP_000118822.1 | -
LPCHOL23AM: Lysolecithin 2,3-acylmutase | 2-Acyl-Sn-Glycero-3-Phosphocholine <-> lysophosphatidylcholine | cytosol | - | WCQ_RS04155 or WP_000071134.1 | -
IAHDGK: anteisoheptadecanoyl-Diacylglycerol kinase | 1,2-Dianteisoheptadecanoyl-sn-glycerol + ATP -> ADP + H+ + 1,2-dianteisoheptadecanoyl-sn-glycerol 3-phosphate (14-methyl-hexadecanoyl, anteiso-C17) | cytosol | 2.7.1.107 | WCQ_RS21845 or WP_000002907.1 | -
IAPDGK: anteisopentadecanoyl-Diacylglycerol kinase | 1,2-Dianteisopentadecanoyl-sn-glycerol + ATP -> ADP + H+ + 1,2-dianteisopentadecanoyl-sn-glycerol 3-phosphate (12-methyl-tetradecanoyl, anteiso-C15) | cytosol | 2.7.1.107 | WCQ_RS21845 or WP_000002907.1 | -
IHDGK: isoheptadecanoyl-Diacylglycerol kinase | 1,2-Diisoheptadecanoyl-sn-glycerol + ATP -> ADP + H+ + 1,2-diisoheptadecanoyl-sn-glycerol 3-phosphate (15-methyl-hexadecanoyl, iso-C17) | cytosol | 2.7.1.107 | WCQ_RS21845 or WP_000002907.1 | -
IHXDGK: isohexadecanoyl-Diacylglycerol kinase | 1,2-Diisohexadecanoyl-sn-glycerol + ATP -> ADP + H+ + 1,2-diisohexadecanoyl-sn-glycerol 3-phosphate (14-methyl-pentadecanoyl, iso-C16) | cytosol | 2.7.1.107 | WP_000002907.1 or WCQ_RS21845 | -
IPDGK: isopentadecanoyl-Diacylglycerol kinase | 1,2-Diisopentadecanoyl-sn-glycerol + ATP -> ADP + H+ + 1,2-diisopentadecanoyl-sn-glycerol 3-phosphate (13-methyl-tetradecanoyl, iso-C15) | cytosol | 2.7.1.107 | WCQ_RS21845 or WP_000002907.1 | -
ITDGK: isotetradecanoyl-Diacylglycerol kinase | 1,2-Diisotetradecanoyl-sn-glycerol + ATP -> ADP + H+ + 1,2-diisotetradecanoyl-sn-glycerol 3-phosphate (12-methyl-tridecanoyl, iso-C14) | cytosol | 2.7.1.107 | WCQ_RS21845 or WP_000002907.1 | -
LPLIPAL1E120: Lysophospholipase L1 (2-acylglycerophosphoethanolamine, n-C12:0) | 1-Acyl-sn-glycero-3-phosphoethanolamine (n-C12:0) + H2O -> laurate + sn-Glycero-3-phosphoethanolamine + H+ | cytosol | 3.1.1.5 | WCQ_RS00760 or WP_000487654.1 | -
GPDDA2: Glycerophosphodiester phosphodiesterase (Glycerophosphoethanolamine) | sn-Glycero-3-phosphoethanolamine + H2O -> Ethanolamine + Glycerol 3-phosphate + H+ | cytosol | 3.1.4.46 | (WP_000779084.1 or WP_000073609.1 or WCQ_RS02915) or WCQ_RS08875 | -
LPLIPAL1E140: Lysophospholipase L1 (2-acylglycerophosphoethanolamine, n-C14:0) | 1-Acyl-sn-glycero-3-phosphoethanolamine (n-C14:0) + H2O -> sn-Glycero-3-phosphoethanolamine + H+ + tetradecanoate (n-C14:0) | cytosol | 3.1.1.5 | WP_000487654.1 or WCQ_RS00760 | -
LPLIPAL1E141: Lysophospholipase L1 (2-acylglycerophosphoethanolamine, n-C14:1) | 1-Acyl-sn-glycero-3-phosphoethanolamine (n-C14:1) + H2O -> sn-Glycero-3-phosphoethanolamine + H+ + tetradecenoate (n-C14:1) | cytosol | 3.1.1.5 | WP_000487654.1 or WCQ_RS00760 | -
LPLIPAL1E160: Lysophospholipase L1 (2-acylglycerophosphoethanolamine, n-C16:0) | 1-Acyl-sn-glycero-3-phosphoethanolamine (n-C16:0) + H2O -> sn-Glycero-3-phosphoethanolamine + H+ + Hexadecanoate (n-C16:0) | cytosol | 3.1.1.5 | WCQ_RS00760 or WP_000487654.1 | -
LPLIPAL1E161: Lysophospholipase L1 (2-acylglycerophosphoethanolamine, n-C16:1) | 1-Acyl-sn-glycero-3-phosphoethanolamine (n-C16:1) + H2O -> sn-Glycero-3-phosphoethanolamine + H+ + Hexadecenoate (n-C16:1) | cytosol | 3.1.1.5 | WCQ_RS00760 or WP_000487654.1 | -
LPLIPAL1E180: Lysophospholipase L1 (2-acylglycerophosphoethanolamine, n-C18:0) | 1-Acyl-sn-glycero-3-phosphoethanolamine (n-C18:0) + H2O -> sn-Glycero-3-phosphoethanolamine + H+ + octadecanoate (n-C18:0) | cytosol | 3.1.1.5 | WP_000487654.1 or WCQ_RS00760 | -
LPLIPAL1E181: Lysophospholipase L1 (2-acylglycerophosphoethanolamine, n-C18:1) | 1-Acyl-sn-glycero-3-phosphoethanolamine (n-C18:1) + H2O -> sn-Glycero-3-phosphoethanolamine + H+ + octadecenoate (n-C18:1) | cytosol | 3.1.1.5 | WCQ_RS00760 or WP_000487654.1 | -
LPLIPAL1G120: Lysophospholipase L1 (2-acylglycerophosphoglycerol, n-C12:0) | 1-Acyl-sn-glycero-3-phosphoglycerol (n-C12:0) + H2O -> laurate + Glycerophosphoglycerol + H+ | cytosol | 3.1.1.5 | WP_000487654.1 or WCQ_RS00760 | -
GPDDA4: Glycerophosphodiester phosphodiesterase (Glycerophosphoglycerol) | Glycerophosphoglycerol + H2O -> Glycerol 3-phosphate + Glycerol + H+ | cytosol | 3.1.4.46 | (WCQ_RS02915 or WP_000073609.1 or WP_000779084.1) or WCQ_RS08875 | -
LPLIPAL1G140: Lysophospholipase L1 (2-acylglycerophosphoglycerol, n-C14:0) | 1-Acyl-sn-glycero-3-phosphoglycerol (n-C14:0) + H2O -> Glycerophosphoglycerol + H+ + tetradecanoate (n-C14:0) | cytosol | 3.1.1.5 | WCQ_RS00760 or WP_000487654.1 | -
LPLIPAL1G141: Lysophospholipase L1 (2-acylglycerophosphoglycerol, n-C14:1) | 1-Acyl-sn-glycero-3-phosphoglycerol (n-C14:1) + H2O -> Glycerophosphoglycerol + H+ + tetradecenoate (n-C14:1) | cytosol | 3.1.1.5 | WCQ_RS00760 or WP_000487654.1 | -
LPLIPAL1G160: Lysophospholipase L1 (2-acylglycerophosphoglycerol, n-C16:0) | 1-Acyl-sn-glycero-3-phosphoglycerol (n-C16:0) + H2O -> Glycerophosphoglycerol + H+ + Hexadecanoate (n-C16:0) | cytosol | 3.1.1.5 | WP_000487654.1 or WCQ_RS00760 | -
LPLIPAL1G161: Lysophospholipase L1 (2-acylglycerophosphoglycerol, n-C16:1) | 1-Acyl-sn-glycero-3-phosphoglycerol (n-C16:1) + H2O -> Glycerophosphoglycerol + H+ + Hexadecenoate (n-C16:1) | cytosol | 3.1.1.5 | WP_000487654.1 or WCQ_RS00760 | -
LPLIPAL1G180: Lysophospholipase L1 (2-acylglycerophosphoglycerol, n-C18:0) | 1-Acyl-sn-glycero-3-phosphoglycerol (n-C18:0) + H2O -> Glycerophosphoglycerol + H+ + octadecanoate (n-C18:0) | cytosol | 3.1.1.5 | WP_000487654.1 or WCQ_RS00760 | -
LPLIPAL1G181: Lysophospholipase L1 (2-acylglycerophosphoglycerol, n-C18:1) | 1-Acyl-sn-glycero-3-phosphoglycerol (n-C18:1) + H2O -> Glycerophosphoglycerol + H+ + octadecenoate (n-C18:1) | cytosol | 3.1.1.5 | WCQ_RS00760 or WP_000487654.1 | -
LPLIPAL2A120: Lysophospholipase L2 (2-acylglycerophosphotidate, n-C12:0) | 2-dodecanoyl-sn-glycerol 3-phosphate + H2O -> laurate + Glycerol 3-phosphate + 2 H+ | cytosol | 3.1.1.5 | WP_000487654.1 or WCQ_RS00760 | -
LPLIPAL2A140: Lysophospholipase L2 (2-acylglycerophosphotidate, n-C14:0) | 2-tetradecanoyl-sn-glycerol 3-phosphate + H2O -> Glycerol 3-phosphate + 2 H+ + tetradecanoate (n-C14:0) | cytosol | 3.1.1.5 | WCQ_RS00760 or WP_000487654.1 | -
LPLIPAL2A141: Lysophospholipase L2 (2-acylglycerophosphotidate, n-C14:1) | 2-tetradec-7-enoyl-sn-glycerol 3-phosphate + H2O -> Glycerol 3-phosphate + 2 H+ + tetradecenoate (n-C14:1) | cytosol | 3.1.1.5 | WP_000487654.1 or WCQ_RS00760 | -
LPLIPAL2A160: Lysophospholipase L2 (2-acylglycerophosphotidate, n-C16:0) | 2-hexadecanoyl-sn-glycerol 3-phosphate + H2O -> Glycerol 3-phosphate + 2 H+ + Hexadecanoate (n-C16:0) | cytosol | 3.1.1.5 | WP_000487654.1 or WCQ_RS00760 | -
LPLIPAL2A161: Lysophospholipase L2 (2-acylglycerophosphotidate, n-C16:1) | 2-hexadec-9-enoyl-sn-glycerol 3-phosphate + H2O -> Glycerol 3-phosphate + 2 H+ + Hexadecenoate (n-C16:1) | cytosol | 3.1.1.5 | WCQ_RS00760 or WP_000487654.1 | -
LPLIPAL2A180: Lysophospholipase L2 (2-acylglycerophosphotidate, n-C18:0) | 2-octadecanoyl-sn-glycerol 3-phosphate + H2O -> Glycerol 3-phosphate + 2 H+ + octadecanoate (n-C18:0) | cytosol | 3.1.1.5 | WCQ_RS00760 or WP_000487654.1 | -
LPLIPAL2A181: Lysophospholipase L2 (2-acylglycerophosphotidate, n-C18:1) | 2-octadec-11-enoyl-sn-glycerol 3-phosphate + H2O -> Glycerol 3-phosphate + 2 H+ + octadecenoate (n-C18:1) | cytosol | 3.1.1.5 | WP_000487654.1 or WCQ_RS00760 | -
LPLIPAL2E120: Lysophospholipase L2 (2-acylglycerophosphoethanolamine, n-C12:0) | 2-Acyl-sn-glycero-3-phosphoethanolamine (n-C12:0) + H2O -> laurate + sn-Glycero-3-phosphoethanolamine + H+ | cytosol | 3.1.1.5 | WP_000487654.1 or WCQ_RS00760 | -
LPLIPAL2E140: Lysophospholipase L2 (2-acylglycerophosphoethanolamine, n-C14:0) | 2-Acyl-sn-glycero-3-phosphoethanolamine (n-C14:0) + H2O -> sn-Glycero-3-phosphoethanolamine + H+ + tetradecanoate (n-C14:0) | cytosol | 3.1.1.5 | WCQ_RS00760 or WP_000487654.1 | -
LPLIPAL2E141: Lysophospholipase L2 (2-acylglycerophosphoethanolamine, n-C14:1) | 2-Acyl-sn-glycero-3-phosphoethanolamine (n-C14:1) + H2O -> sn-Glycero-3-phosphoethanolamine + H+ + tetradecenoate (n-C14:1) | cytosol | 3.1.1.5 | WP_000487654.1 or WCQ_RS00760 | -
LPLIPAL2E160: Lysophospholipase L2 (2-acylglycerophosphoethanolamine, n-C16:0) | 2-Acyl-sn-glycero-3-phosphoethanolamine (n-C16:0) + H2O -> sn-Glycero-3-phosphoethanolamine + H+ + Hexadecanoate (n-C16:0) | cytosol | 3.1.1.5 | WCQ_RS00760 or WP_000487654.1 | -
LPLIPAL2E161: Lysophospholipase L2 (2-acylglycerophosphoethanolamine, n-C16:1) | 2-Acyl-sn-glycero-3-phosphoethanolamine (n-C16:1) + H2O -> sn-Glycero-3-phosphoethanolamine + H+ + Hexadecenoate (n-C16:1) | cytosol | 3.1.1.5 | WCQ_RS00760 or WP_000487654.1 | -
LPLIPAL2E180: Lysophospholipase L2 (2-acylglycerophosphoethanolamine, n-C18:0) | 2-Acyl-sn-glycero-3-phosphoethanolamine (n-C18:0) + H2O -> sn-Glycero-3-phosphoethanolamine + H+ + octadecanoate (n-C18:0) | cytosol | 3.1.1.5 | WP_000487654.1 or WCQ_RS00760 | -
LPLIPAL2E181: Lysophospholipase L2 (2-acylglycerophosphoethanolamine, n-C18:1) | 2-Acyl-sn-glycero-3-phosphoethanolamine (n-C18:1) + H2O -> sn-Glycero-3-phosphoethanolamine + H+ + octadecenoate (n-C18:1) | cytosol | 3.1.1.5 | WP_000487654.1 or WCQ_RS00760 | -
LPLIPAL2G120: Lysophospholipase L2 (2-acylglycerophosphoglycerol, n-C12:0) | 2-Acyl-sn-glycero-3-phosphoglycerol (n-C12:0) + H2O -> laurate + Glycerophosphoglycerol + H+ | cytosol | 3.1.1.5 | WCQ_RS00760 or WP_000487654.1 | -
LPLIPAL2G140: Lysophospholipase L2 (2-acylglycerophosphoglycerol, n-C14:0) | 2-Acyl-sn-glycero-3-phosphoglycerol (n-C14:0) + H2O -> Glycerophosphoglycerol + H+ + tetradecanoate (n-C14:0) | cytosol | 3.1.1.5 | WP_000487654.1 or WCQ_RS00760 | -
LPLIPAL2G141: Lysophospholipase L2 (2-acylglycerophosphoglycerol, n-C14:1) | 2-Acyl-sn-glycero-3-phosphoglycerol (n-C14:1) + H2O -> Glycerophosphoglycerol + H+ + tetradecenoate (n-C14:1) | cytosol | 3.1.1.5 | WCQ_RS00760 or WP_000487654.1 | -
LPLIPAL2G160: Lysophospholipase L2 (2-acylglycerophosphoglycerol, n-C16:0) | 2-Acyl-sn-glycero-3-phosphoglycerol (n-C16:0) + H2O -> Glycerophosphoglycerol + H+ + Hexadecanoate (n-C16:0) | cytosol | 3.1.1.5 | WP_000487654.1 or WCQ_RS00760 | -
LPLIPAL2G161: Lysophospholipase L2 (2-acylglycerophosphoglycerol, n-C16:1) | 2-Acyl-sn-glycero-3-phosphoglycerol (n-C16:1) + H2O -> Glycerophosphoglycerol + H+ + Hexadecenoate (n-C16:1) | cytosol | 3.1.1.5 | WP_000487654.1 or WCQ_RS00760 | -
LPLIPAL2G180: Lysophospholipase L2 (2-acylglycerophosphoglycerol, n-C18:0) | 2-Acyl-sn-glycero-3-phosphoglycerol (n-C18:0) + H2O -> Glycerophosphoglycerol + H+ + octadecanoate (n-C18:0) | cytosol | 3.1.1.5 | WCQ_RS00760 or WP_000487654.1 | -
LPLIPAL2G181: Lysophospholipase L2 (2-acylglycerophosphoglycerol, n-C18:1) | 2-Acyl-sn-glycero-3-phosphoglycerol (n-C18:1) + H2O -> Glycerophosphoglycerol + H+ + octadecenoate (n-C18:1) | cytosol | 3.1.1.5 | WP_000487654.1 or WCQ_RS00760 | -
SERPEAPH: Serine-phosphoethanolamine ethanolaminephosphohydrolase | H2O + Serine phosphoethanolamine <-> O-phosphonatoethanaminium(1-) + H+ + L-serine | cytosol | - | WCQ_RS04790 | -
PETHCT: Phosphoethanolamine Cytidyltransferase | CTP + O-phosphonatoethanaminium(1-) + H+ -> CDP-ethanolamine(1-) + Diphosphate | cytosol | 2.7.7.14 | WCQ_RS16740 | -
AGLPET: Alkyl Acylglycerol Phosphoethanolamine Transferase | 1-alkyl 2-acylglycerol + CDP-ethanolamine(1-) + H+ -> 1-alkyl 2-acylglycerol 3-phosphoethanolamine + CMP + H2O | cytosol | - | WP_000964131.1 or WCQ_RS19760 | -
r0480: S-Adenosyl-L-Methionine:Ethanolamine-Phosphate N-Methyltransferase | S-Adenosyl-L-methionine + O-phosphonatoethanaminium(1-) <-> N-methylethanolaminium phosphate(1-) + S-Adenosyl-L-homocysteine + H+ | cytosol | 2.1.1.103 | WP_000139039.1 | -
MEAPCT: CTP:N-methylethanolamine-phosphate cytidylyltransferase | N-methylethanolaminium phosphate(1-) + CTP + H+ <-> CDP-N-methylethanolamine + Diphosphate | cytosol | - | WCQ_RS06280 or WP_000246136.1 | -